One subsystem of Lactobacillus plantarum strain 1 (Tjmoutinho/Lactobacillus), a genome-scale metabolic model of Lactiplantibacillus plantarum: 10 reactions and 8 genes.
The model file names no subsystems; reactions are grouped by the subsystem or pathway that their identifiers have in BiGG, VMH, KEGG or MetaCyc, so a group may be only a fragment of its pathway.

1. 2-amino-4-hydroxy-6-(D-erythro-1,2,3-trihydroxypropyl)-7,8-dihydropteridine glycolaldehyde-lyase, EC 4.1.2.25
   Dihydroneopterin ⇌ Glycolaldehyde + 6-hydroxymethyl dihydropterin  (cytosol)
   Genes: 1590_._240_._peg_._3043

2. ATP:2-amino-4-hydroxy-6-hydroxymethyl-7,8-dihydropteridine 6'-pyrophosphotransferase, EC 2.7.6.3
   ATP + 6-hydroxymethyl dihydropterin ⇌ AMP + H+ + 2-Amino-4-hydroxy-6-hydroxymethyl-7-8-dihydropteridinediphosphate  (cytosol)
   Genes: 1590_._240_._peg_._3042

3. 2-amino-4-hydroxy-6-hydroxymethyl-7,8-dihydropteridine-diphosphate:4-aminobenzoate 2-amino-4-hydroxydihydropteridine-6-methenyltransferase, EC 2.5.1.15
   ABEE + 2-Amino-4-hydroxy-6-hydroxymethyl-7-8-dihydropteridinediphosphate → PPi + H+ + Dihydropteroate  (cytosol)
   Genes: 1590_._240_._peg_._3038 or 1590_._240_._peg_._1784

4. 2-amino-4-hydroxy-6-hydroxymethyl-7,8-dihydropteridine:4-aminobenzoate 2-amino-4-hydroxydihydropteridine-6-methenyltransferase, EC 2.5.1.15
   ABEE + 6-hydroxymethyl dihydropterin ⇌ H2O + Dihydropteroate  (cytosol)
   Genes: 1590_._240_._peg_._3038 or 1590_._240_._peg_._1784

5. 7,8-dihydropteroate:L-glutamate ligase (ADP-forming), EC 6.3.2.12, 6.3.2.17
   ATP + L-Glutamate + Dihydropteroate → ADP + Phosphate + H+ + Dihydrofolate  (cytosol)
   Genes: (1590_._240_._peg_._1382 or 1590_._240_._peg_._3040) and (1590_._240_._peg_._1382 or 1590_._240_._peg_._3040)

6. GTP 8,9-hydrolase, EC 3.5.4.16
   H2O + GTP → Formamidopyrimidine nucleoside triphosphate  (cytosol)
   Genes: 1590_._240_._peg_._3041 or 1590_._240_._peg_._2285

7. formamidopyrimidine nucleoside triphosphate amidohydrolase, EC 3.5.4.16
   H2O + Formamidopyrimidine nucleoside triphosphate ⇌ Formate + H+ + 2,5-Diaminopyrimidine nucleoside triphosphate  (cytosol)
   Genes: 1590_._240_._peg_._3041 or 1590_._240_._peg_._2285

8. 2,5-Diaminopyrimidine nucleoside triphosphate mutase, EC 3.5.4.16
   2,5-Diaminopyrimidine nucleoside triphosphate ⇌ 2,5-Diamino-6-(5'-triphosphoryl-3',4'-trihydroxy-2'-oxopentyl)- amino-4-oxopyrimidine  (cytosol)
   Genes: 1590_._240_._peg_._3041 or 1590_._240_._peg_._2285

9. 2-Amino-4-hydroxy-6-(erythro-1,2,3-trihydroxypropyl) dihydropteridine triphosphate hydrolase, EC 3.5.4.16
   2,5-Diamino-6-(5'-triphosphoryl-3',4'-trihydroxy-2'-oxopentyl)- amino-4-oxopyrimidine → H2O + 7,8-Dihydroneopterin 3'-triphosphate  (cytosol)
   Genes: 1590_._240_._peg_._3041 or 1590_._240_._peg_._2285

10. Tetrahydrofolate:L-glutamate gamma-ligase (ADP-forming), EC 6.3.2.17
   ATP + L-Glutamate + Tetrahydrofolate → ADP + Phosphate + H+ + THF-L-glutamate  (cytosol)
   Genes: (1590_._240_._peg_._1382 or 1590_._240_._peg_._3040) and (1590_._240_._peg_._1382 or 1590_._240_._peg_._3040)

Genes: 1590_._240_._peg_._3038, 1590_._240_._peg_._1784, 1590_._240_._peg_._3043, 1590_._240_._peg_._3041, 1590_._240_._peg_._2285, 1590_._240_._peg_._3042, 1590_._240_._peg_._1382, 1590_._240_._peg_._3040

Subsystem: Folate biosynthesis